One subsystem of output_pathwaytools_HS (PaulineGHG/aucomana), a genome-scale metabolic model of an organism or community that the file does not name: 3 reactions and 5 genes.

1. carbonic anhydrase
   hydrogencarbonate + H+ <=> CO2 + H2O  (cytosol)
   Genes: (EcHS_A0130) or (EcHS_A0404)

2. acetyl-CoA carboxylase, biotin carboxylase
   a [biotin carboxyl-carrier-protein dimer]-N6-biotinyl-L-lysine + hydrogencarbonate + ATP => phosphate + a [carboxyl-carrier protein dimer]-N6-carboxybiotinyl-L-lysine + ADP + H+  (cytosol)
   Genes: EcHS_A3448

3. acetyl-CoA carboxylase, carboxyl transferase, beta subunit
   acetyl-CoA + a [carboxyl-carrier protein dimer]-N6-carboxybiotinyl-L-lysine => malonyl-CoA + a [biotin carboxyl-carrier-protein dimer]-N6-biotinyl-L-lysine  (cytosol)
   Genes: (EcHS_A2467) or (EcHS_A0187)

Subsystem: glyoxylate assimilation